Glycine, serine and threonine metabolism in Thermosynechococcus vestitus BP-1
Subsystem of KBase model GCF_000011345.1, a genome-scale metabolic model of Thermosynechococcus vestitus BP-1. It holds 17 reactions and 16 genes.
The model file names no subsystems; reactions are grouped by the subsystem or pathway that their identifiers have in BiGG, VMH, KEGG or MetaCyc, so a group may be only a fragment of its pathway.

1. ATP:L-aspartate 4-phosphotransferase (rxn00337_c0), EC 2.7.2.4
   ATP + L-Aspartate <-> ADP + 4-Phospho-L-aspartate  (cytosol)
   Genes: tlr1833

2. L-Aspartate-4-semialdehyde:NADP+ oxidoreductase (phosphorylating) (rxn01643_c0), EC 1.2.1.11
   NADPH + H+ + 4-Phospho-L-aspartate -> NADP + Phosphate + L-Aspartate4-semialdehyde  (cytosol)
   Genes: tlr0069

3. L-Homoserine:NAD+ oxidoreductase (rxn01301_c0), EC 1.1.1.3
   NAD + L-Homoserine <-> NADH + H+ + L-Aspartate4-semialdehyde  (cytosol)
   Genes: tll0277

4. L-Homoserine:NADP+ oxidoreductase (rxn01302_c0), EC 1.1.1.3
   NADP + L-Homoserine <-> NADPH + H+ + L-Aspartate4-semialdehyde  (cytosol)
   Genes: tll0277

5. glycine:oxygen oxidoreductase (deaminating) (rxn00269_c0), EC 1.4.3.19, 1.4.3.2, 1.4.3.3
   H2O + O2 + Glycine -> NH3 + H2O2 + Glyoxalate  (cytosol)
   Genes: tlr2368

6. ATP:L-homoserine O-phosphotransferase (rxn01300_c0), EC 2.7.1.39
   ATP + L-Homoserine <-> ADP + H+ + O-Phospho-L-homoserine  (cytosol)
   Genes: tlr1765

7. O-phospho-L-homoserine phosphate-lyase (adding water;L-threonine-forming) (rxn01069_c0), EC 4.2.3.1, 4.2.99.2
   H2O + O-Phospho-L-homoserine -> Phosphate + L-Threonine  (cytosol)
   Genes: tll1225 and tll1227 and tlr0982

8. L-threonine ammonia-lyase (2-oxobutanoate-forming) (rxn00737_c0), EC 4.3.1.19
   L-Threonine -> NH3 + 2-Oxobutyrate  (cytosol)

9. 3-Phospho-D-glycerate:NAD+ 2-oxidoreductase (rxn01101_c0), EC 1.1.1.95
   NAD + 3-Phosphoglycerate <-> NADH + H+ + 3-Phosphonooxypyruvate  (cytosol)
   Genes: tlr0325

10. D-Glycerate:NADP+ 2-oxidoreductase (rxn01013_c0), EC 1.1.1.79, 1.1.1.81
   NADP + Glycerate -> NADPH + H+ + Hydroxypyruvate  (cytosol)

11. L-Serine:pyruvate aminotransferase (rxn00422_c0), EC 2.6.1.51
   L-Alanine + Hydroxypyruvate -> Pyruvate + L-Serine  (cytosol)

12. L-serine ammonia-lyase (rxn00165_c0), EC 4.2.1.13, 4.3.1.17, 4.3.1.19
   NH3 + Pyruvate -> L-Serine  (cytosol)

13. 5,10-Methylenetetrahydrofolate:glycine hydroxymethyltransferase (rxn00692_c0), EC 2.1.2.1
   H2O + Glycine + 5-10-Methylenetetrahydrofolate <-> L-Serine + Tetrahydrofolate  (cytosol)
   Genes: tlr2127

14. L-serine hydro-lyase [adding 1-C-(indol-3-yl)glycerol 3-phosphate; L-tryptophan and glyceraldehyde-3-phosphate-forming] (rxn01964_c0), EC 4.2.1.20
   L-Serine + Indoleglycerol phosphate -> H2O + L-Tryptophan + Glyceraldehyde3-phosphate  (cytosol)
   Genes: tll2475 and tll0439

15. S-aminomethyldihydrolipoylprotein:(6S)-tetrahydrofolate aminomethyltransferase (ammonia-forming) (rxn06600_c0), EC 2.1.2.10
   Tetrahydrofolate + S-Aminomethyldihydrolipoylprotein -> NH3 + 5-10-Methylenetetrahydrofolate + Dihydrolipolprotein  (cytosol)
   Genes: tlr1678 and tll0745

16. dihydrolipoylprotein:NAD+ oxidoreductase (rxn06493_c0), EC 1.8.1.4
   NAD + Dihydrolipolprotein <-> NADH + H+ + Lipoylprotein  (cytosol)
   Genes: tll0868 or (tll1603 and tlr1678) or tlr1678

17. glycine:lipoylprotein oxidoreductase (decarboxylating and acceptor-aminomethylating) (rxn06377_c0), EC 1.4.4.2
   Glycine + H+ + Lipoylprotein -> CO2 + S-Aminomethyldihydrolipoylprotein  (cytosol)
   Genes: tll1603